Histidine metabolism in [Ruminococcaceae] bacterium CIM:MAG 1403 (metagenomic species pangenome msp_0521)
Subsystem of Gut microbiome atlas model msp_0521, a genome-scale metabolic model of [Ruminococcaceae] bacterium CIM:MAG 1403 (metagenomic species pangenome msp_0521). It holds 3 reactions.
The model file names no subsystems; reactions are grouped by the subsystem or pathway that their identifiers have in BiGG, VMH, KEGG or MetaCyc, so a group may be only a fragment of its pathway.

reaction | equation | compartment | EC | gene rule | PMID
1-(5-Phospho-D-ribosyl)-ATP:pyrophosphate phosphoribosyl-transferase | ATP + PRPP -> PPi + Phosphoribosyl-ATP | cytosol | 2.4.2.17 | - | -
L-Histidine ammonia-lyase | L-Histidine <-> NH3 + Urocanate | cytosol | 4.3.1.3 | - | -
L-Histidinol-phosphate phosphohydrolase | H2O + L-histidinol-phosphate -> Phosphate + H+ + L-Histidinol | cytosol | 3.1.3.15 | - | -